Organism: Bos taurus
Category: Metabolite Pathway / Metabolic
Propagated by homology from SMP0024542

Description:
A triglyceride (TG, triacylglycerol, TAG, or triacylglyceride) is an ester derived from glycerol and three fatty acids. Triglycerides are the main constituents of body fat in humans and other animals, as well as vegetable fat. They are also present in the blood to enable the bidirectional transference of adipose fat and blood glucose from the liver, and are a major component of human skin oils. (Wikipedia) De novo biosynthesis of triglycerides is also known as the phosphatidic acid pathway, and it is mainly associated with the liver and adipose tissue. All membrane-localized enzymes are coloured dark green in the image. First, dihydroxyacetone phosphate (or glycerone phosphate) from glycolysis is used by the cytosolic enzyme glycerol-3-phosphate dehydrogenase [NAD(+)] to synthesize sn-glycerol 3-phosphate. Second, the mitochondrial outer membrane enzyme glycerol-3-phosphate acyltransferase esterifies an acyl-group to the sn-1 position of sn-glycerol 3-phosphate to form 1-acyl-sn-glycerol 3-phosphate (lysophosphatidic acid or LPA). The next three steps are localized to the endoplasmic reticulum membrane. The enzyme 1-acyl-sn-glycerol-3-phosphate acyltransferase converts LPA into phosphatidic acid (1,2-diacyl-sn-glycerol 3-phosphate) by esterifying an acyl-group to the sn-2 position of the glycerol backbone. Next, magnesium-dependent phosphatidate phosphatase catalyzes the conversion of phosphatidic acid into diacylglycerol. Last, the enzyme diacylglycerol O-acyltransferase synthesizes triacylglycerol from diacylglycerol and a fatty acyl-CoA.

Proteins:
Glycerol-3-phosphate dehydrogenase [NAD(+)], cytoplasmic (GPD1, Q5EA88)

Metabolites:
Coenzyme A; DG(18:3(6Z,9Z,12Z)/18:1(9Z)/0:0); Dihydroxyacetone phosphate; Eicosapentaenoyl-CoA; Glycerol 3-phosphate; Hydrogen Ion; LysoPA(18:3(6Z,9Z,12Z)/0:0); NAD; NADH; Oleoyl-CoA; PA(18:3(6Z,9Z,12Z)/18:1(9Z)); Phosphate; TG(18:3(6Z,9Z,12Z)/18:1(9Z)/20:5(5Z,8Z,11Z,14Z,17Z)); Water; γ-Linolenoyl-CoA

Reactions among these elements:
1. Dihydroxyacetone phosphate + NADH => Glycerol 3-phosphate + NAD; enzyme: Glycerol-3-phosphate dehydrogenase [NAD(+)], cytoplasmic (GPD1)
2. γ-Linolenoyl-CoA + Glycerol 3-phosphate => Coenzyme A + LysoPA(18:3(6Z,9Z,12Z)/0:0); enzyme: Glycerol-3-phosphate acyltransferase (GNPAT)
3. LysoPA(18:3(6Z,9Z,12Z)/0:0) + Oleoyl-CoA => Coenzyme A + PA(18:3(6Z,9Z,12Z)/18:1(9Z)); enzyme: 1-Acyl-sn-glycerol-3-phosphate acyltransferase
4. PA(18:3(6Z,9Z,12Z)/18:1(9Z)) + Water => DG(18:3(6Z,9Z,12Z)/18:1(9Z)/0:0) + Phosphate; enzyme: Phosphatidate phosphatase
5. DG(18:3(6Z,9Z,12Z)/18:1(9Z)/0:0) + Eicosapentaenoyl-CoA => TG(18:3(6Z,9Z,12Z)/18:1(9Z)/20:5(5Z,8Z,11Z,14Z,17Z)) + Coenzyme A; enzyme: Diacylglycerol O-acyltransferase

References:
PMID 16305752, PMID 16276094, PMID 11860120, PMID 19393038, PMID 11827942, PMID 12077321

Pathway: De Novo Triacylglycerol Biosynthesis TG(18:3(6Z,9Z,12Z)/18:1(9Z)/20:5(5Z,8Z,11Z,14Z,17Z)) (SMP0156929, PW158598)